Path2Models BMID000000141155: Pantothenate and CoA biosynthesis
Organism: Burkholderia cenocepacia (strain HI2424)
24 reactions and 68 genes.
The model assigns no subsystems; reactions are grouped by the KEGG pathway of their KEGG reaction, so a group may be only a fragment of its pathway. Arrows are two-way because the pipeline did not curate directions.

- H(+) + 2 pyruvate ⇌ CO(2) + 2-acetyllactate in the intracellular. pyruvate:pyruvate acetaldehydetransferase (decarboxylating) (EC 2.2.1.6, 4.1.3.18), encoded by Bcen2424_0138 or Bcen2424_2264 or Bcen2424_2265 or Bcen2424_3782 or Bcen2424_6310 or Bcen2424_6728 or MetaCyc_GHR7_3855_MONOMER or MetaCyc_GHR7_142_MONOMER or MetaCyc_GHR7_2331_MONOMER or MetaCyc_GHR7_2332_MONOMER.
- H(+) + 2-acetyllactate + NADPH ⇌ NADP(+) + 2,3-dihydroxy-3-methylbutanoate in the intracellular. 2,3-Dihydroxy-3-methylbutanoate:NADP+ oxidoreductase (isomerizing) (EC 1.1.1.86), encoded by Bcen2424_2263 or MetaCyc_GHR7_2330_MONOMER.
- 2,3-dihydroxy-3-methylbutanoate ⇌ H2O + 3-methyl-2-oxobutanoate in the intracellular. 2,3-Dihydroxy-3-methylbutanoate hydro-lyase (EC 4.2.1.9), encoded by Bcen2424_2462 or Bcen2424_4135 or Bcen2424_6629 or Bcen2424_6696 or MetaCyc_GHR7_6714_MONOMER or MetaCyc_GHR7_6781_MONOMER or MetaCyc_GHR7_4209_MONOMER or MetaCyc_GHR7_5724_MONOMER or MetaCyc_GHR7_2531_MONOMER.
- 3-methyl-2-oxobutanoate + L-glutamate ⇌ L-valine zwitterion + 2-oxoglutarate in the intracellular. L-Valine:2-oxoglutarate aminotransferase (EC 2.6.1.42, 2.6.1.6), encoded by Bcen2424_2631 or Bcen2424_4643 or Bcen2424_1855 or MetaCyc_GHR7_4717_MONOMER or MetaCyc_GHR7_2701_MONOMER.
- (6R)-5,10-methylenetetrahydrofolate + H2O + 3-methyl-2-oxobutanoate ⇌ (6S)-5,6,7,8-tetrahydrofolate + 2-dehydropantoate in the intracellular. 5,10-Methylenetetrahydrofolate:3-methyl-2-oxobutanoate hydroxymethyltransferase (EC 2.1.2.11), encoded by Bcen2424_0755 or Bcen2424_3447 or MetaCyc_GHR7_3519_MONOMER or MetaCyc_GHR7_778_MONOMER.
- H(+) + NADPH + 2-dehydropantoate ⇌ NADP(+) + (R)-pantoate in the intracellular. (R)-Pantoate:NADP+ 2-oxidoreductase (EC 1.1.1.169), encoded by Bcen2424_1927 or Bcen2424_2539 or Bcen2424_2581 or Bcen2424_4822 or Bcen2424_5892 or Bcen2424_5949 or MetaCyc_GHR7_5972_MONOMER or MetaCyc_GHR7_6029_MONOMER or MetaCyc_GHR7_4896_MONOMER or MetaCyc_GHR7_1976_MONOMER or MetaCyc_GHR7_2609_MONOMER or MetaCyc_GHR7_2651_MONOMER.
- H(+) + uracil + NADPH ⇌ NADP(+) + 5,6-dihydrouracil in the intracellular. 5,6-Dihydrouracil:NADP+ oxidoreductase (EC 1.3.1.1, 1.3.1.2), encoded by MetaCyc_GHR7_6321_MONOMER.
- H2O + 5,6-dihydrouracil ⇌ H(+) + N-carbamoyl-beta-alaninate in the intracellular. 5,6-Dihydrouracil amidohydrolase (EC 3.5.2.2), encoded by Bcen2424_6238 or Bcen2424_6618 or MetaCyc_GHR7_6323_MONOMER or MetaCyc_GHR7_6703_MONOMER.
- 2 H(+) + H2O + N-carbamoyl-beta-alaninate ⇌ CO(2) + beta-alanine zwitterion + NH4(+) in the intracellular. N-Carbamoyl-beta-alanine amidohydrolase (EC 3.5.1.6), no gene assigned.
- H(+) + diphosphate(3-) + AMP + (R)-pantothenate ⇌ beta-alanine zwitterion + ATP + (R)-pantoate in the intracellular. (R)-Pantoate:beta-alanine ligase (AMP-forming) (EC 6.3.2.1), encoded by Bcen2424_2442 or MetaCyc_GHR7_2511_MONOMER.
- H(+) + L-aspartate(1-) ⇌ CO(2) + beta-alanine zwitterion in the intracellular. L-aspartate 1-carboxy-lyase (beta-alanine-forming) (EC 4.1.1.11, 4.1.1.15), encoded by Bcen2424_2443 or MetaCyc_GHR7_2512_MONOMER.
- H2O + (R)-pantothenate ⇌ beta-alanine zwitterion + (R)-pantoate in the intracellular. Pantothenate amidohydrolase (EC 3.5.1.22), encoded by Bcen2424_2442.
- H(+) + N-[(R)-4-phosphonatopantothenoyl]-L-cysteinate ⇌ CO(2) + D-pantetheine 4'-phosphate in the intracellular. N-[(R)-4'-Phosphopantothenoyl]-L-cysteine carboxy-lyase (EC 4.1.1.36), encoded by Bcen2424_2514 or MetaCyc_GHR7_2584_MONOMER.
- H(+) + D-pantetheine 4'-phosphate + ADP ⇌ pantetheine + ATP in the intracellular. ATP:pantothenate 4'-phosphotransferase (EC 2.7.1.33, 2.7.1.34), encoded by Bcen2424_2905.
- H(+) + ATP + D-pantetheine 4'-phosphate ⇌ diphosphate(3-) + 3'-dephospho-CoA(2-) in the intracellular. ATP:pantetheine-4'-phosphate adenylyltransferase (EC 2.7.7.3), encoded by Bcen2424_2807 or MetaCyc_GHR7_2879_MONOMER.
- H(+) + CoA + ADP ⇌ ATP + 3'-dephospho-CoA(2-) in the intracellular. ATP:dephospho-CoA 3'-phosphotransferase (EC 2.7.1.24), encoded by Bcen2424_0575 or MetaCyc_GHR7_596_MONOMER.
- H2O + 3'-dephospho-CoA(2-) ⇌ 2 H(+) + AMP + D-pantetheine 4'-phosphate in the intracellular. Dephospho-CoA nucleotidohydrolase (EC 3.6.1.9), encoded by Bcen2424_2807.
- H2O + holo-[acyl-carrier protein] ⇌ apo-[acyl-carrier protein] + D-pantetheine 4'-phosphate in the intracellular. [Acyl-carrier-protein] 4'-pantetheine-phosphohydrolase (EC 3.1.4.14), encoded by MetaCyc_GHR7_6074_MONOMER or MetaCyc_GHR7_6119_MONOMER or MetaCyc_GHR7_6404_MONOMER or MetaCyc_GHR7_3366_MONOMER or MetaCyc_GHR7_544_MONOMER.
- CoA + apo-[acyl-carrier protein] ⇌ adenosine 3',5'-bisphosphate + holo-[acyl-carrier protein] in the intracellular. CoA:apo-[acyl-carrier-protein] pantetheinephosphotransferase (EC 2.7.8.-, 2.7.8.7), encoded by Bcen2424_1138 or Bcen2424_2174 or MetaCyc_GHR7_2234_MONOMER or MetaCyc_GHR7_1171_MONOMER.
- H(+) + diphosphate(3-) + AMP + N-[(R)-4-phosphonatopantothenoyl]-L-cysteinate ⇌ ATP + (R)-4'-phosphopantothenate + L-cysteine zwitterion in the intracellular. (R)-4'-Phosphopantothenate:L-cysteine ligase (EC 6.3.2.5), encoded by Bcen2424_2514.
- (R)-4'-phosphopantothenate + L-cysteine zwitterion + CTP(3-) ⇌ H(+) + diphosphate(3-) + CMP + N-[(R)-4-phosphonatopantothenoyl]-L-cysteinate in the intracellular. (R)-4'-Phosphopantothenate:L-cysteine ligase (EC 6.3.2.5), encoded by Bcen2424_2514 or MetaCyc_GHR7_2584_MONOMER.
- H(+) + N-[(R)-4-phosphonatopantothenoyl]-L-cysteinate + ADP ⇌ ATP + N-[(R)-pantothenoyl]-L-cysteinate in the intracellular. ATP:pantothenate 4'-phosphotransferase (EC 2.7.1.33), encoded by Bcen2424_2905.
- H(+) + (R)-4'-phosphopantothenate + ADP ⇌ ATP + (R)-pantothenate in the intracellular. ATP:pantothenate 4'-phosphotransferase (EC 2.7.1.33), encoded by Bcen2424_2905 or MetaCyc_GHR7_2976_MONOMER.
- H(+) + NADH(2-) + uracil ⇌ 5,6-dihydrouracil + NAD(+) in the intracellular. 5,6-Dihydrouracil:NAD+ oxidoreductase (EC 1.3.1.1), encoded by MetaCyc_GHR7_6321_MONOMER.

Genes: Bcen2424_6238, Bcen2424_6618, MetaCyc_GHR7_6323_MONOMER, MetaCyc_GHR7_6703_MONOMER, Bcen2424_2631, Bcen2424_4643, Bcen2424_1855, MetaCyc_GHR7_4717_MONOMER, MetaCyc_GHR7_2701_MONOMER, Bcen2424_2462, Bcen2424_4135, Bcen2424_6629, Bcen2424_6696, MetaCyc_GHR7_6714_MONOMER, MetaCyc_GHR7_6781_MONOMER, MetaCyc_GHR7_4209_MONOMER, MetaCyc_GHR7_5724_MONOMER, MetaCyc_GHR7_2531_MONOMER, Bcen2424_0138, Bcen2424_2264, Bcen2424_2265, Bcen2424_3782, Bcen2424_6310, Bcen2424_6728, MetaCyc_GHR7_3855_MONOMER, MetaCyc_GHR7_142_MONOMER, MetaCyc_GHR7_2331_MONOMER, MetaCyc_GHR7_2332_MONOMER, Bcen2424_2442, MetaCyc_GHR7_2511_MONOMER, Bcen2424_2443, MetaCyc_GHR7_2512_MONOMER, Bcen2424_0575, MetaCyc_GHR7_596_MONOMER, Bcen2424_1138, Bcen2424_2174, MetaCyc_GHR7_2234_MONOMER, MetaCyc_GHR7_1171_MONOMER, Bcen2424_2905, Bcen2424_2514, MetaCyc_GHR7_2584_MONOMER, MetaCyc_GHR7_2976_MONOMER, Bcen2424_1927, Bcen2424_2539, Bcen2424_2581, Bcen2424_4822, Bcen2424_5892, Bcen2424_5949, MetaCyc_GHR7_5972_MONOMER, MetaCyc_GHR7_6029_MONOMER, MetaCyc_GHR7_4896_MONOMER, MetaCyc_GHR7_1976_MONOMER, MetaCyc_GHR7_2609_MONOMER, MetaCyc_GHR7_2651_MONOMER, Bcen2424_0755, Bcen2424_3447, MetaCyc_GHR7_3519_MONOMER, MetaCyc_GHR7_778_MONOMER, Bcen2424_2263, MetaCyc_GHR7_2330_MONOMER, Bcen2424_2807, MetaCyc_GHR7_2879_MONOMER, MetaCyc_GHR7_6074_MONOMER, MetaCyc_GHR7_6119_MONOMER, MetaCyc_GHR7_6404_MONOMER, MetaCyc_GHR7_3366_MONOMER, MetaCyc_GHR7_544_MONOMER, MetaCyc_GHR7_6321_MONOMER